AGORA2 Acinetobacter baumannii AB900: Glyoxylate and dicarboxylate metabolism
Organism: Acinetobacter baumannii AB900
15 reactions and 18 genes.

reaction | equation | compartment | EC | gene rule | PMID
formamidase | Formamide + H2O => Formate + Ammonium | cytosol | 3.5.1.49 | - | -
Formate Dehydrogenase | Formate + NAD+ => CO2 + NADH | cytosol | 1.2.1.2 | ABBFB_RS18065 or ABBFB_RS18070 | -
glu-L[c]:ferredoxin oxidoreductase (transaminating) | Oxidized ferredoxin + 2 L-glutamate <=> 2-Oxoglutarate + Reduced ferredoxin + L-glutamine | cytosol | 1.4.7.1 | 557601.3.895_5.peg | -
Glyoxylate synthase, reversible | CoA + H+ + L-malate <=> Acetyl-CoA + glyoxylate + H2O | cytosol | 2.3.3.9 | 557601.3.1480_45.peg | -
Glyoxylate Oxidase | glyoxylate + H2O + NAD+ => 2 H+ + NADH + oxalate(2-) | cytosol | - | ABBFB_RS14695 or ABBFB_RS11735 or ABBFB_RS18115 or ABBFB_RS02360 or ABBFB_RS00750 or ABBFB_RS04265 | -
Glycolate dehydrogenase (NAD) | glyoxylate + H+ + NADH => glycolate + NAD+ | cytosol | 1.1.1.26 | ABBFB_RS11010 and ABBFB_RS11010 | -
Glycolate Dehydrogenase (NADP) | glyoxylate + H+ + NADPH => glycolate + NADP+ | cytosol | 1.1.1.79 | ABBFB_RS11010 and ABBFB_RS11010 | -
hydroxypyruvate isomerase | 3-hydroxypyruvate <=> 2-Hydroxy-3-oxopropanoate | cytosol | 5.3.1.22 | ABBFB_RS00265 | -
tartronate semialdehyde reductase irreversible | 2-Hydroxy-3-oxopropanoate + H+ + NADH => D-glycerate + NAD+ | cytosol | - | ABBFB_RS09280 | -
tartronate semialdehyde reductase, NADP | 2-Hydroxy-3-oxopropanoate + H+ + NADPH <=> D-glycerate + NADP+ | cytosol | 1.1.1.60 | ABBFB_RS09280 | -
Phosphoglycolate Phosphatase | 2-phosphonatoglycolate(3-) + H2O => glycolate + phosphate | cytosol | 3.1.3.18 | ABBFB_RS06870 or ABBFB_RS02815 | -
(R,R)-tartrate carboxy-lyase (D-glycerate-forming), irreversible | H+ + L-tartrate => CO2 + D-glycerate | cytosol | - | ABBFB_RS02680 and ABBFB_RS02680 | -
L(+)-tartrate dehydratase | L-tartrate => H2O + Oxaloacetate | cytosol | 4.2.1.32 | ABBFB_RS14015 or ABBFB_RS14020 | -
tartrate dehydrogenase | NAD+ + L-tartrate <=> H+ + NADH + Oxaloglycolate | cytosol | 1.1.1.93 | ABBFB_RS02680 and ABBFB_RS02680 | -
meso-Tartaric acid:NAD+ oxidoreductase | NAD+ + meso-Tartrate <=> H+ + NADH + Oxaloglycolate | cytosol | 1.1.1.93 | ABBFB_RS02680 and ABBFB_RS02680 | -